Pyruvate metabolism in Salmonella enterica subsp enterica serovar Agona str 71 E 05
Subsystem of AGORA2 Salmonella enterica subsp enterica serovar Agona str 71 E 05, a genome-scale metabolic model of Salmonella enterica subsp enterica serovar Agona str 71 E 05, version 2.01. It holds 33 reactions and 64 genes.

- H2O + S-(2-Hydroxyacyl)glutathione <=> 2-Hydroxy carboxylate + Reduced glutathione in the cytosol. S-(2-Hydroxyacyl)glutathione hydrolase, encoded by WP_000286123.1.
- Reduced glutathione + methylglyoxal => (R)-S-lactoylglutathionate(1-) in the cytosol. Lactoylglutathione Lyase (EC 4.4.1.5), encoded by WP_001237787.1 or SA71_RS05755. Rhea 19072; KEGG R02530; MetaNetX MNXR100355.
- H2O + (R)-S-lactoylglutathionate(1-) => Reduced glutathione + H+ + D-lactate in the cytosol. Hydroxyacylglutathione Hydrolase (EC 3.1.2.6), encoded by (WP_001052773.1 or SA71_RS22490) or WP_000286123.1. Rhea 25248; KEGG R01736; MetaNetX MNXR100353.
- 2 Ferricytochrome c + D-lactate => 2 Ferrocytochrome C + 2 H+ + Pyruvate in the cytosol. D-Lactate dehydrogenase irreversible (EC 1.1.2.4, 1.1.2.5), encoded by SA71_RS12965 or SA71_RS17430 or WP_000095234.1. MetaNetX MNXR68632.
- 2-Oxobutanoate + H+ + Pyruvate => (S)-2-Aceto-2-hydroxybutanoate + CO2 in the cytosol. 2-aceto-2-hydroxybutanoate synthase (EC 2.2.1.6), encoded by WP_000168438.1. MetaNetX MNXR76182.
- Acetylenedicarboxylate + H2O + H+ <=> CO2 + Pyruvate in the cytosol. acetylenedicarboxylate carboxy-lyase (pyruvate-forming), encoded by WP_001173237.1.
- D-lactate + NAD+ <=> H+ + NADH + Pyruvate in the cytosol. D-Lactate Dehydrogenase (EC 1.1.1.28), encoded by (SA71_RS17430 or WP_000095234.1 or SA71_RS12965) or (SA71_RS17430 or WP_000095234.1 or SA71_RS12965). Rhea 16372; KEGG R00704; MetaNetX MNXR101037.
- CoA + Pyruvate => Acetyl-CoA + Formate in the cytosol. pyruvate formate lyase (EC 2.3.1.54), encoded by (SA71_RS09275 or SA71_RS07005 or SA71_RS14775) or (SA71_RS14755 or SA71_RS07000). MetaNetX MNXR4175.
- Acetaldehyde + CoA + NAD+ <=> Acetyl-CoA + H+ + NADH in the cytosol. acetaldehyde dehydrogenase (acetylating) (EC 1.2.1.10), encoded by SA71_RS12440 or SA71_RS14020. MetaNetX MNXR353.
- Acetyl-CoA + Carboxybiotin-carboxyl-carrier protein => Holocarboxylase (biotin covalent bound to Lys residue of apoC) + Malonyl-CoA in the cytosol. Acetyl-CoA:carbon-dioxide ligase (ADP-forming) (EC 6.4.1.2), encoded by SA71_RS02560 and SA71_RS20775. MetaNetX MNXR48676.
- Acetyl-CoA + CO2 + Reduced ferredoxin <=> CoA + Oxidized ferredoxin + H+ + Pyruvate in the cytosol. Pyruvate-flavodoxin oxidoreductase (EC 1.2.7.-) (EC 1.2.7.1), encoded by SA71_RS12945. MetaNetX MNXR84837.
- H2O + Pyruvate + Ubiquinone-8 => Acetate + CO2 + Ubiquinol-8 in the cytosol. pyruvate oxidase (EC 1.2.2.2), encoded by SA71_RS06770. MetaNetX MNXR55841.
- Acetate + ATP <=> Acetyl phosphate + ADP in the cytosol. acetate kinase (EC 2.7.2.1), encoded by (SA71_RS09270 or SA71_RS02710 or WP_000095689.1) or (SA71_RS09270 or WP_001001854.1 or WP_000120647.1). MetaNetX MNXR390.
- Acetyl phosphate + H2O => Acetate + H+ + phosphate in the cytosol. acylphosphatase (2) (EC 3.6.1.7), encoded by SA71_RS15065. MetaNetX MNXR461.
- Acetate + Diphosphate => Acetyl phosphate + phosphate in the cytosol. Pyrophosphate:acetate phosphotransferase, encoded by SA71_RS21280 or WP_000855343.1 or SA71_RS04425 or WP_000428749.1. MetaNetX MNXR8294.
- Acetyl-CoA + phosphate <=> Acetyl phosphate + CoA in the cytosol. phosphotransacetylase (EC 2.3.1.8), encoded by WP_000086692.1 or SA71_RS02705. MetaNetX MNXR4502.
- H+ + Pyruvate => Acetaldehyde + CO2 in the cytosol. pyruvate decarboxylase (EC 4.1.1.1), encoded by SA71_RS02360 or SA71_RS02360. MetaNetX MNXR4550.
- H+ + O2 + phosphate + Pyruvate => Acetyl phosphate + CO2 + Hydrogen peroxide in the cytosol. pyruvate oxidase (EC 1.2.3.3), encoded by WP_000815324.1. MetaNetX MNXR4372.
- D-lactate + Ubiquinone-8 => Pyruvate + Ubiquinol-8 in the cytosol. D-lactate dehydrogenase (EC 1.1.2.4), encoded by SA71_RS12965 or SA71_RS17430 or WP_000095234.1. MetaNetX MNXR69308.
- Aminoacetaldehyde + H2O + NAD+ <=> Glycine + 2 H+ + NADH in the cytosol. aldehyde dehydrogenase (aminoacetaldehyde, nad[c]) (EC 1.2.1.3), encoded by SA71_RS00355 or WP_000183988.1 or WP_001097674.1 or WP_000985847.1 or WP_001075642.1 or WP_000153505.1. MetaNetX MNXR27865.
- (R)-Acetoin <=> (S)-Acetoin in the cytosol. (R)-Acetoin racemase, encoded by SA71_RS22585 or WP_000816286.1 or SA71_RS18585.
- CO2 + NADH + Succinyl-CoA => 2-Oxoglutarate + CoA + NAD+ in the cytosol. 2-Oxogluterate synthase (EC 1.2.4.2, 1.8.1.4, 2.3.1.61), encoded by SA71_RS03280 or SA71_RS03285 or WP_000972961.1. MetaNetX MNXR595.
- D-Glyceraldehyde + H+ + NADH <=> Glycerol + NAD+ in the cytosol. alcohol dehydrogenase (glycerol) (EC 1.1.1.1), encoded by SA71_RS12440 or SA71_RS13415 or WP_000864936.1 or SA71_RS21175 or WP_000152567.1. MetaNetX MNXR68334.
- enol-Oxaloacetate <=> Acetylenedicarboxylate + H2O in the cytosol. 2-Hydroxyethylenedicarboxylate hydro-lyase, encoded by WP_001173237.1.
- H2O + (S)-lactaldehyde + NAD+ => 2 H+ + L-lactate + NADH in the cytosol. Lactaldehyde Dehydrogenase (EC 1.2.1.22), encoded by SA71_RS07820 or SA71_RS18270. Rhea 14280; KEGG R01446; MetaNetX MNXR101018.
- L-lactate => Acetaldehyde + Formate in the cytosol. S lactate acetaldehyde lyase formate forming, encoded by SA71_RS20250.
- 2 Ferricytochrome c + L-lactate => 2 Ferrocytochrome C + 2 H+ + Pyruvate in the cytosol. L-Lactate dehydrogenase, irreversible, encoded by SA71_RS07740.
- L-lactate + Ubiquinone-8 => Pyruvate + Ubiquinol-8 in the cytosol. L-Lactate dehydrogenase (ubiquinone) (EC 1.1.2.3), encoded by SA71_RS07740. MetaNetX MNXR55668.
- L-lactate + Menaquinone 8 => Menaquinol 8 + Pyruvate in the cytosol. L-Lactate dehydrogenase (menaquinone) (EC 1.1.2.3), encoded by SA71_RS07740. MetaNetX MNXR69304.
- glycolaldehyde + H+ + NADH <=> 1,2-Ethanediol + NAD+ in the cytosol. Lactaldehyde reductase (glycolaldehyde), encoded by SA71_RS01175 or WP_000009261.1 or WP_000013562.1. MetaNetX MNXR14888.
- L-malate + NADP+ => CO2 + NADPH + Pyruvate in the cytosol. Malic Enzyme (NADP) (EC 1.1.1.40), encoded by WP_000344299.1 or SA71_RS14060. Rhea 18256; KEGG R00216; MetaNetX MNXR101443.
- Dihydroxyacetone phosphate => methylglyoxal + phosphate in the cytosol. Methylglyoxal Synthase (EC 4.2.3.3), encoded by SA71_RS15030 or WP_000424187.1. Rhea 17940; KEGG R01016; MetaNetX MNXR101551.
- CO2 + H2O + Phosphoenolpyruvate => H+ + Oxaloacetate + phosphate in the cytosol. phosphoenolpyruvate carboxylase (EC 4.1.1.31), encoded by SA71_RS18420 or WP_001005548.1.

Genes: WP_000286123.1, SA71_RS00355, WP_000183988.1, WP_001097674.1, WP_000985847.1, WP_001075642.1, WP_000153505.1, SA71_RS12440, SA71_RS14020, SA71_RS02560, SA71_RS20775, WP_000168438.1, SA71_RS09270, SA71_RS02710, WP_000095689.1, WP_001001854.1, WP_000120647.1, WP_001173237.1, SA71_RS22585, WP_000816286.1, SA71_RS18585, SA71_RS15065, SA71_RS03280, SA71_RS03285, WP_000972961.1, SA71_RS13415, WP_000864936.1, SA71_RS21175, WP_000152567.1, SA71_RS12965, SA71_RS17430, WP_000095234.1, WP_001052773.1, SA71_RS22490, SA71_RS20250, SA71_RS07820, SA71_RS18270, SA71_RS01175, WP_000009261.1, WP_000013562.1, WP_001237787.1, SA71_RS05755, SA71_RS07740, WP_000344299.1, SA71_RS14060, SA71_RS15030, WP_000424187.1, SA71_RS09275, SA71_RS07005, SA71_RS14775, SA71_RS14755, SA71_RS07000, SA71_RS12945, SA71_RS06770, SA71_RS18420, WP_001005548.1, SA71_RS21280, WP_000855343.1, SA71_RS04425, WP_000428749.1, WP_000086692.1, SA71_RS02705, SA71_RS02360, WP_000815324.1